Metabolic pathways - Mycolicibacterium gilvum PYR-GCK (part 5 of 9)
KEGG pathway mgi01100
Organism: Mycolicibacterium gilvum PYR-GCK (Prokaryotes > Bacteria > Actinomycetota > Mycolicibacterium)
Derived from the reference map by orthology, which does not show that the pathway is active here.

Methionine biosynthesis, aspartate => homoserine => methionine (module M00017, partly present)
1. L-Aspartate <=> 4-Phospho-L-aspartate. Reaction R00480 (Mflv_1304), as in step 1 of module M00016.
2. 4-Phospho-L-aspartate <=> L-Aspartate 4-semialdehyde. Reaction R02291 (Mflv_1305), as in step 2 of module M00016.
3. L-Aspartate 4-semialdehyde <=> L-Homoserine. Reaction R01773 (Mflv_2298), as in step 3 of module M00018. Alternatively: Reaction R01775 (Mflv_2298), as in step 3 of module M00018.
4. L-Homoserine <=> O-Succinyl-L-homoserine. Succinyl-CoA + L-Homoserine <=> CoA + O-Succinyl-L-homoserine (R01777, EC 2.3.1.46). Catalysed by homoserine O-acetyltransferase/O-succinyltransferase: Mflv_4876.
5. O-Succinyl-L-homoserine <=> L-Cystathionine. O-Succinyl-L-homoserine + L-Cysteine <=> L-Cystathionine + Succinate (R03260, EC 2.5.1.48). Catalysed by cystathionine gamma-synthase: Mflv_2046.
6. From the product of step 3: L-Homoserine <=> O-Phospho-L-homoserine. Reaction R01771 (Mflv_2300), as in step 4 of module M00018.
7. O-Phospho-L-homoserine <=> L-Cystathionine. Reaction R13363. No gene is listed for this step.
8. L-Cystathionine <=> L-Homocysteine. Reaction R01286. No gene is listed for this step.
9. L-Homocysteine <=> L-Methionine. 5-Methyltetrahydrofolate + L-Homocysteine <=> Tetrahydrofolate + L-Methionine (R00946, EC 2.1.1.13). Catalysed by 5-methyltetrahydrofolate--homocysteine methyltransferase: Mflv_3053.

Tryptophan biosynthesis, chorismate => tryptophan (module M00023, partly present)
1. Chorismate <=> Anthranilate. Chorismate + Ammonia <=> Anthranilate + Pyruvate + H2O (R00985, EC 4.1.3.27). Catalysed by anthranilate synthase component I: Mflv_3602. Alternatively: Chorismate + L-Glutamine <=> Anthranilate + Pyruvate + L-Glutamate (R00986, EC 4.1.3.27). Catalysed by anthranilate synthase component I: Mflv_3602.
2. Anthranilate <=> N-(5-Phospho-D-ribosyl)anthranilate. N-(5-Phospho-D-ribosyl)anthranilate + Diphosphate <=> Anthranilate + 5-Phospho-alpha-D-ribose 1-diphosphate (R01073, EC 2.4.2.18). Catalysed by anthranilate phosphoribosyltransferase: Mflv_2957.
3. N-(5-Phospho-D-ribosyl)anthranilate <=> 1-(2-Carboxyphenylamino)-1-deoxy-D-ribulose 5-phosphate (R03509, EC 5.3.1.24). Catalysed by phosphoribosyl isomerase A: Mflv_3609.
4. 1-(2-Carboxyphenylamino)-1-deoxy-D-ribulose 5-phosphate <=> Indoleglycerol phosphate. 1-(2-Carboxyphenylamino)-1-deoxy-D-ribulose 5-phosphate <=> Indoleglycerol phosphate + CO2 + H2O (R03508, EC 4.1.1.48). Catalysed by indole-3-glycerol phosphate synthase: Mflv_3600.
5. Indoleglycerol phosphate <=> L-Tryptophan. L-Serine + Indoleglycerol phosphate <=> L-Tryptophan + D-Glyceraldehyde 3-phosphate + H2O (R02722, EC 4.2.1.20). Catalysed by tryptophan synthase alpha chain: Mflv_3598; tryptophan synthase beta chain: Mflv_3599; tryptophan synthase beta chain: Mflv_3175.

De novo pyrimidine biosynthesis, glutamine (+ PRPP) => UMP (module M00051, partly present)
1. L-Glutamine <=> Carbamoyl phosphate. Reaction R00575 (Mflv_3743, Mflv_3744), as in step 2 of module M00978.
2. Carbamoyl phosphate <=> N-Carbamoyl-L-aspartate. Carbamoyl phosphate + L-Aspartate <=> Orthophosphate + N-Carbamoyl-L-aspartate (R01397, EC 2.1.3.2). Catalysed by aspartate carbamoyltransferase catalytic subunit: Mflv_3747.
3. N-Carbamoyl-L-aspartate <=> (S)-Dihydroorotate. (S)-Dihydroorotate + H2O <=> N-Carbamoyl-L-aspartate (R01993, EC 3.5.2.3). Catalysed by dihydroorotase: Mflv_3746.
4. (S)-Dihydroorotate <=> Orotate. (S)-Dihydroorotate + Quinone <=> Orotate + Hydroquinone (R01868, EC 1.3.5.2). Catalysed by dihydroorotate dehydrogenase: Mflv_3039.
5. Orotate + 5-Phospho-alpha-D-ribose 1-diphosphate <=> Orotidine 5'-phosphate. Orotidine 5'-phosphate + Diphosphate <=> Orotate + 5-Phospho-alpha-D-ribose 1-diphosphate (R01870, EC 2.4.2.10). Catalysed by orotate phosphoribosyltransferase: Mflv_1084.
6. Orotidine 5'-phosphate <=> UMP. Orotidine 5'-phosphate <=> UMP + CO2 (R00965, EC 4.1.1.23). Catalysed by orotidine-5'-phosphate decarboxylase: Mflv_3742.

F420 biosynthesis, archaea (module M00378, partly present)
1. 5-Amino-6-(1-D-ribitylamino)uracil <=> 5-Amino-5-(4-hydroxybenzyl)-6-(D-ribitylimino)-5,6-dihydrouracil. 5-Amino-6-(1-D-ribitylamino)uracil + L-Tyrosine + S-Adenosyl-L-methionine <=> 5-Amino-5-(4-hydroxybenzyl)-6-(D-ribitylimino)-5,6-dihydrouracil + Iminoglycine + L-Methionine + 5'-Deoxyadenosine (R12161, EC 2.5.1.147). Catalysed by FO synthase: Mflv_2167.
2. 5-Amino-5-(4-hydroxybenzyl)-6-(D-ribitylimino)-5,6-dihydrouracil <=> 7,8-Didemethyl-8-hydroxy-5-deazariboflavin. 5-Amino-5-(4-hydroxybenzyl)-6-(D-ribitylimino)-5,6-dihydrouracil + S-Adenosyl-L-methionine <=> 7,8-Didemethyl-8-hydroxy-5-deazariboflavin + Ammonia + L-Methionine + 5'-Deoxyadenosine (R12162, EC 4.3.1.32). Catalysed by FO synthase: Mflv_2167.
3. New starting compound: (2S)-2-Phospholactate <=> (2S)-Lactyl-2-diphospho-5'-guanosine. (2S)-2-Phospholactate + GTP <=> (2S)-Lactyl-2-diphospho-5'-guanosine + Diphosphate (R09397, EC 2.7.7.68). Catalysed by 2-phospho-L-lactate/phosphoenolpyruvate guanylyltransferase: Mflv_4222.
4. (2S)-Lactyl-2-diphospho-5'-guanosine + 7,8-Didemethyl-8-hydroxy-5-deazariboflavin <=> Coenzyme F420-0. 7,8-Didemethyl-8-hydroxy-5-deazariboflavin + (2S)-Lactyl-2-diphospho-5'-guanosine <=> Coenzyme F420-0 + GMP (R09398, EC 2.7.8.28). Catalysed by LPPG:FO 2-phospho-L-lactate transferase: Mflv_4730.
5. Coenzyme F420-0 <=> Coenzyme F420-1. Coenzyme F420-0 + GTP + L-Glutamate <=> Coenzyme F420-1 + GDP + Orthophosphate (R09399, EC 6.3.2.31). Catalysed by dehydro coenzyme F420 reductase / coenzyme F420-0:L-glutamate ligase / coenzyme F420-1:gamma-L-glutamate ligase: Mflv_4731.
6. Coenzyme F420-1 <=> Coenzyme F420. Coenzyme F420-1 + GTP + L-Glutamate <=> Coenzyme F420 + GDP + Orthophosphate (R09400, EC 6.3.2.34). Catalysed by dehydro coenzyme F420 reductase / coenzyme F420-0:L-glutamate ligase / coenzyme F420-1:gamma-L-glutamate ligase: Mflv_4731.

Thiamine biosynthesis, prokaryotes, AIR (+ DXP/glycine) => TMP/TPP (module M00895, partly present)
1. Sulfur-carrier protein <=> Adenylyl-[sulfur-carrier protein]. Reaction R07459. No gene is listed for this step.
2. Adenylyl-[sulfur-carrier protein] <=> Thiocarboxy-[sulfur-carrier protein]. Reaction R07461. No gene is listed for this step.
3. New starting compound: Glycine <=> Iminoglycine. Glycine + Oxygen <=> Iminoglycine + Hydrogen peroxide (R07463, EC 1.4.3.19). Catalysed by glycine oxidase: Mflv_0197.
4. 1-Deoxy-D-xylulose 5-phosphate + Iminoglycine + Thiocarboxy-[sulfur-carrier protein] <=> 2-[(2R,5Z)-2-Carboxy-4-methylthiazol-5(2H)-ylidene]ethyl phosphate. 1-Deoxy-D-xylulose 5-phosphate + Iminoglycine + Thiocarboxy-[sulfur-carrier protein] <=> 2-[(2R,5Z)-2-Carboxy-4-methylthiazol-5(2H)-ylidene]ethyl phosphate + Sulfur-carrier protein + 2 H2O (R10247, EC 2.8.1.10). Catalysed by thiazole synthase: Mflv_0195.
5. 2-[(2R,5Z)-2-Carboxy-4-methylthiazol-5(2H)-ylidene]ethyl phosphate <=> 2-(2-Carboxy-4-methylthiazol-5-yl)ethyl phosphate. Reaction R09977. No gene is listed for this step.
6. New starting compound: Aminoimidazole ribotide <=> 4-Amino-2-methyl-5-(phosphooxymethyl)pyrimidine. Aminoimidazole ribotide + S-Adenosyl-L-methionine <=> 4-Amino-2-methyl-5-(phosphooxymethyl)pyrimidine + 5'-Deoxyadenosine + L-Methionine + Formate + CO (R03472, EC 4.1.99.17). Catalysed by phosphomethylpyrimidine synthase: Mflv_0754.
7. 4-Amino-2-methyl-5-(phosphooxymethyl)pyrimidine <=> 4-Amino-5-hydroxymethyl-2-methylpyrimidine diphosphate. ATP + 4-Amino-2-methyl-5-(phosphooxymethyl)pyrimidine <=> ADP + 4-Amino-5-hydroxymethyl-2-methylpyrimidine diphosphate (R04509, EC 2.7.4.7). Catalysed by hydroxymethylpyrimidine/phosphomethylpyrimidine kinase: Mflv_0181.
8. 4-Amino-5-hydroxymethyl-2-methylpyrimidine diphosphate + 2-(2-Carboxy-4-methylthiazol-5-yl)ethyl phosphate <=> Thiamin monophosphate. 4-Amino-5-hydroxymethyl-2-methylpyrimidine diphosphate + 2-(2-Carboxy-4-methylthiazol-5-yl)ethyl phosphate <=> Thiamin monophosphate + Diphosphate + CO2 (R10712, EC 2.5.1.3). Catalysed by thiamine-phosphate pyrophosphorylase: Mflv_0198.
9. Thiamin monophosphate <=> Thiamin diphosphate. ATP + Thiamin monophosphate <=> ADP + Thiamin diphosphate (R00617, EC 2.7.4.16). Catalysed by thiamine-monophosphate kinase: Mflv_4216.

Methylcitrate cycle (module M00982, partly present)
1. Oxaloacetate + Propanoyl-CoA <=> 2-Methylcitrate. Reaction R00931. No gene is listed for this step.
2. 2-Methylcitrate <=> 2-Methyl-trans-aconitate. Reaction R11263. No gene is listed for this step.
3. 2-Methyl-trans-aconitate <=> (Z)-But-2-ene-1,2,3-tricarboxylate. Reaction R11264. No gene is listed for this step.
4. (Z)-But-2-ene-1,2,3-tricarboxylate <=> (2S,3R)-3-Hydroxybutane-1,2,3-tricarboxylate. (2S,3R)-3-Hydroxybutane-1,2,3-tricarboxylate <=> (Z)-But-2-ene-1,2,3-tricarboxylate + H2O (R04425, EC 4.2.1.99). Catalysed by aconitate hydratase A / 2-methylisocitrate dehydratase: Mflv_3665.
5. (2S,3R)-3-Hydroxybutane-1,2,3-tricarboxylate <=> Succinate. (2S,3R)-3-Hydroxybutane-1,2,3-tricarboxylate <=> Pyruvate + Succinate (R00409, EC 4.1.3.30). Catalysed by isocitrate/methylisocitrate lyase: Mflv_0107, Mflv_3260.
6. Succinate <=> Fumarate. Reaction R02164 (Mflv_0394, Mflv_0571, Mflv_0669, Mflv_4846, Mflv_0395, Mflv_4847, Mflv_4844, Mflv_4845), as in step 8 of module M00009.
7. Fumarate <=> (S)-Malate. Reaction R01082 (Mflv_2065), as in step 9 of module M00009.
8. (S)-Malate <=> Oxaloacetate. Reaction R00342 (Mflv_3339), as in step 10 of module M00009. Alternatively: Reaction R00361 (Mflv_4052), as in step 10 of module M00009.

Leucine degradation, leucine => acetoacetate + acetyl-CoA (module M00036, partly present)
1. L-Leucine <=> 4-Methyl-2-oxopentanoate. L-Leucine + 2-Oxoglutarate <=> 4-Methyl-2-oxopentanoate + L-Glutamate (R01090, EC 2.6.1.42). Catalysed by branched-chain amino acid aminotransferase: Mflv_2940.
2. 4-Methyl-2-oxopentanoate + Enzyme N6-(lipoyl)lysine => [Dihydrolipoyllysine-residue (2-methylpropanoyl)transferase] S-(3-methylbutanoyl)dihydrolipoyllysine. Reaction R07601 then R07602. No gene is listed for this step.
3. [Dihydrolipoyllysine-residue (2-methylpropanoyl)transferase] S-(3-methylbutanoyl)dihydrolipoyllysine <=> 3-Methylbutanoyl-CoA + Enzyme N6-(dihydrolipoyl)lysine. Reaction R04097. No gene is listed for this step.
4. Enzyme N6-(dihydrolipoyl)lysine <=> Enzyme N6-(lipoyl)lysine. Reaction R07618 (Mflv_0114), as in step 6 of module M00009.
5. From the product of step 3: 3-Methylbutanoyl-CoA <=> 3-Methylcrotonyl-CoA. 3-Methylbutanoyl-CoA + FAD <=> 3-Methylcrotonyl-CoA + FADH2 (R04095, EC 1.3.8.7). Catalysed by acyl-CoA dehydrogenase: Mflv_0398, Mflv_0734, Mflv_1095, Mflv_1884, Mflv_2442, Mflv_2446, Mflv_2451, Mflv_3829, Mflv_4456, Mflv_4468, Mflv_4558, Mflv_4612, Mflv_5167.
6. 3-Methylcrotonyl-CoA <=> 3-Methylglutaconyl-CoA. ATP + 3-Methylcrotonyl-CoA + HCO3- <=> ADP + Orthophosphate + 3-Methylglutaconyl-CoA (R04138, EC 6.4.1.4). Catalysed by 3-methylcrotonyl-CoA carboxylase alpha subunit: Mflv_2553; 3-methylcrotonyl-CoA carboxylase beta subunit: Mflv_2552.
7. 3-Methylglutaconyl-CoA <=> (S)-3-Hydroxy-3-methylglutaryl-CoA. Reaction R02085. No gene is listed for this step.
8. (S)-3-Hydroxy-3-methylglutaryl-CoA <=> Acetoacetate. (S)-3-Hydroxy-3-methylglutaryl-CoA <=> Acetyl-CoA + Acetoacetate (R01360, EC 4.1.3.4). Catalysed by hydroxymethylglutaryl-CoA lyase: Mflv_4466.

Trehalose biosynthesis, D-glucose-1P => trehalose (module M00565, partly present)
1. D-Glucose 1-phosphate <=> ADP-glucose. Reaction R00948 (Mflv_2193), as in step 3 of module M00854.
2. ADP-glucose <=> Amylose. Reaction R02421. No gene is listed for this step.
3. Amylose <=> Starch. Reaction R02110 (Mflv_2343, Mflv_4261), as in step 5 of module M00854.
4. Starch <=> Maltodextrin. Starch + n H2O <=> (n+1) Maltodextrin (R11261, EC 3.2.1.68). Catalysed by isoamylase: Mflv_1088, Mflv_3631.
5. Maltodextrin <=> 1-alpha-D-[(1->4)-alpha-D-Glucosyl](n-1)-alpha-D-glucopyranoside (R01824, EC 5.4.99.15). Catalysed by (1->4)-alpha-D-glucan 1-alpha-D-glucosylmutase: Mflv_3632.
6. 1-alpha-D-[(1->4)-alpha-D-Glucosyl](n-1)-alpha-D-glucopyranoside <=> alpha,alpha-Trehalose. 1-alpha-D-[(1->4)-alpha-D-Glucosyl](n-1)-alpha-D-glucopyranoside + H2O <=> alpha,alpha-Trehalose + Maltodextrin (R11256, EC 3.2.1.141). Catalysed by maltooligosyltrehalose trehalohydrolase: Mflv_3633.

Benzoate degradation, benzoate => catechol / methylbenzoate => methylcatechol (module M00551, partly present)
1. Benzoate <=> (1R,6S)-1,6-Dihydroxycyclohexa-2,4-diene-1-carboxylate. Benzoate + NADH + H+ + Oxygen <=> (1R,6S)-1,6-Dihydroxycyclohexa-2,4-diene-1-carboxylate + NAD+ (R05621, EC 1.14.12.10). Catalysed by benzoate/toluate 1,2-dioxygenase subunit alpha: Mflv_1355; benzoate/toluate 1,2-dioxygenase subunit beta: Mflv_1354; benzoate/toluate 1,2-dioxygenase reductase component: Mflv_1353.
2. (1R,6S)-1,6-Dihydroxycyclohexa-2,4-diene-1-carboxylate <=> Catechol. Reaction R00813. No gene is listed for this step.
3. New starting compound: Toluate <=> cis-1,2-Dihydroxy-4-methylcyclohexa-3,5-diene-1-carboxylate. Toluate + Oxygen + NADH + H+ <=> cis-1,2-Dihydroxy-4-methylcyclohexa-3,5-diene-1-carboxylate + NAD+ (R05290, EC 1.14.12.-). Catalysed by benzoate/toluate 1,2-dioxygenase subunit alpha: Mflv_1355; benzoate/toluate 1,2-dioxygenase subunit beta: Mflv_1354; benzoate/toluate 1,2-dioxygenase reductase component: Mflv_1353.
4. cis-1,2-Dihydroxy-4-methylcyclohexa-3,5-diene-1-carboxylate <=> 4-Methylcatechol. Reaction R05292. No gene is listed for this step.
5. New starting compound: o-Toluate <=> 1,2-Dihydroxy-6-methylcyclohexa-3,5-dienecarboxylate. o-Toluate + Oxygen + NADH + H+ <=> 1,2-Dihydroxy-6-methylcyclohexa-3,5-dienecarboxylate + NAD+ (R05428, EC 1.14.12.-). Catalysed by benzoate/toluate 1,2-dioxygenase subunit alpha: Mflv_1355; benzoate/toluate 1,2-dioxygenase subunit beta: Mflv_1354; benzoate/toluate 1,2-dioxygenase reductase component: Mflv_1353.
6. 1,2-Dihydroxy-6-methylcyclohexa-3,5-dienecarboxylate <=> 2,3-Dihydroxytoluene. Reaction R05314. No gene is listed for this step.
7. New starting compound: m-Methylbenzoate <=> 1,6-Dihydroxy-5-methylcyclohexa-2,4-dienecarboxylate. m-Methylbenzoate + NADH + Oxygen + H+ <=> 1,6-Dihydroxy-5-methylcyclohexa-2,4-dienecarboxylate + NAD+ (R05665, EC 1.14.12.-). Catalysed by benzoate/toluate 1,2-dioxygenase subunit alpha: Mflv_1355; benzoate/toluate 1,2-dioxygenase subunit beta: Mflv_1354; benzoate/toluate 1,2-dioxygenase reductase component: Mflv_1353.
8. 1,6-Dihydroxy-5-methylcyclohexa-2,4-dienecarboxylate <=> 2,3-Dihydroxytoluene. Reaction R05309. No gene is listed for this step.

Molybdenum cofactor biosynthesis, GTP => molybdenum cofactor (module M00880, partly present)
1. GTP <=> (8S)-3',8-Cyclo-7,8-dihydroguanosine 5'-triphosphate. GTP + S-Adenosyl-L-methionine + Reduced acceptor <=> (8S)-3',8-Cyclo-7,8-dihydroguanosine 5'-triphosphate + 5'-Deoxyadenosine + L-Methionine + Acceptor (R09394, EC 4.1.99.22). Catalysed by GTP 3',8-cyclase: Mflv_1705.
2. (8S)-3',8-Cyclo-7,8-dihydroguanosine 5'-triphosphate <=> Precursor Z. (8S)-3',8-Cyclo-7,8-dihydroguanosine 5'-triphosphate + H2O <=> Precursor Z + Diphosphate (R11372, EC 4.6.1.17). Catalysed by cyclic pyranopterin monophosphate synthase: Mflv_1700.
3. Precursor Z <=> Molybdopterin. Precursor Z + 2 Thiocarboxy-[sulfur-carrier protein] <=> Molybdopterin + 2 Sulfur-carrier protein (R09395, EC 2.8.1.12). Catalysed by molybdopterin synthase catalytic subunit: Mflv_1702.
4. Molybdopterin <=> Adenylated molybdopterin. Reaction R09726. No gene is listed for this step.
5. Adenylated molybdopterin <=> Molybdoenzyme molybdenum cofactor. Adenylated molybdopterin + Molybdate <=> Molybdoenzyme molybdenum cofactor + AMP + H2O (R09735, EC 2.10.1.1). Catalysed by molybdopterin molybdotransferase: Mflv_0152, Mflv_1898.

Betaine degradation, bacteria, betaine => pyruvate (module M00975, partly present)
1. Betaine <=> N,N-Dimethylglycine. Reaction R13016. No gene is listed for this step.
2. N,N-Dimethylglycine <=> Sarcosine. N,N-Dimethylglycine + Tetrahydrofolate + Oxygen <=> Sarcosine + 5,10-Methylenetetrahydrofolate + Hydrogen peroxide (R01564, EC 1.5.3.10). Catalysed by dimethylglycine oxidase: Mflv_3080.
3. Sarcosine <=> Glycine. Sarcosine + H2O + Oxygen <=> Glycine + Formaldehyde + Hydrogen peroxide (R00610, EC 1.5.3.1). Catalysed by sarcosine oxidase: Mflv_3081.
4. Glycine <=> L-Serine. 5,10-Methylenetetrahydrofolate + Glycine + H2O <=> Tetrahydrofolate + L-Serine (R00945, EC 2.1.2.1). Catalysed by glycine hydroxymethyltransferase: Mflv_2060.
5. L-Serine <=> Pyruvate. L-Serine <=> Pyruvate + Ammonia (R00220, EC 4.3.1.17, 4.3.1.19). Catalysed by L-serine dehydratase: Mflv_0819; threonine dehydratase: Mflv_3301, Mflv_3634.

Proline metabolism (module M00972, partly present)
1. L-Ornithine <=> L-Glutamate 5-semialdehyde. L-Ornithine + 2-Oxoglutarate <=> L-Glutamate 5-semialdehyde + L-Glutamate (R00667, EC 2.6.1.13). Catalysed by ornithine--oxo-acid transaminase: Mflv_5071.
2. L-Glutamate 5-semialdehyde <=> (S)-1-Pyrroline-5-carboxylate. L-Glutamate 5-semialdehyde <=> (S)-1-Pyrroline-5-carboxylate + H2O (R03314). Non-enzymatic.
3. (S)-1-Pyrroline-5-carboxylate <=> L-Proline. L-Proline + NAD+ <=> (S)-1-Pyrroline-5-carboxylate + NADH + H+ (R01248, EC 1.5.1.2). Catalysed by pyrroline-5-carboxylate reductase: Mflv_0075. Alternatively: Reaction R01251 (Mflv_0075), as in step 4 of module M00015.
4. L-Proline <=> (S)-1-Pyrroline-5-carboxylate. Reaction R01253 (Mflv_2172), as in step 1 of module M00970.

Phenylalanine biosynthesis, chorismate => phenylpyruvate => phenylalanine (module M00024, partly present)
1. Chorismate <=> Prephenate (R01715, EC 5.4.99.5). Catalysed by chorismate mutase: Mflv_1673, Mflv_1860.
2. Prephenate <=> Phenylpyruvate. Prephenate <=> Phenylpyruvate + H2O + CO2 (R01373, EC 4.2.1.51). Catalysed by prephenate dehydratase: Mflv_1145.
3. Phenylpyruvate <=> L-Phenylalanine. L-Phenylalanine + 2-Oxoglutarate <=> Phenylpyruvate + L-Glutamate (R00694, EC 2.6.1.9). Catalysed by histidinol-phosphate aminotransferase: Mflv_1195, Mflv_3612.

Tyrosine biosynthesis, chorismate => HPP => tyrosine (module M00025, partly present)
1. Chorismate <=> Prephenate. Reaction R01715 (Mflv_1673, Mflv_1860), as in step 1 of module M00024.
2. Prephenate <=> 3-(4-Hydroxyphenyl)pyruvate. Prephenate + NAD+ <=> 3-(4-Hydroxyphenyl)pyruvate + CO2 + NADH + H+ (R01728, EC 1.3.1.12). Catalysed by prephenate dehydrogenase: Mflv_1212.
3. 3-(4-Hydroxyphenyl)pyruvate <=> L-Tyrosine. L-Tyrosine + 2-Oxoglutarate <=> 3-(4-Hydroxyphenyl)pyruvate + L-Glutamate (R00734, EC 2.6.1.9). Catalysed by histidinol-phosphate aminotransferase: Mflv_1195, Mflv_3612.

Methionine degradation (module M00035, partly present)
1. L-Methionine <=> S-Adenosyl-L-methionine. Orthophosphate + Diphosphate + S-Adenosyl-L-methionine <=> ATP + L-Methionine + H2O (R00177, EC 2.5.1.6). Catalysed by S-adenosylmethionine synthetase: Mflv_3737.
2. S-Adenosyl-L-methionine <=> S-Adenosyl-L-homocysteine. Reaction R04858. No gene is listed for this step.
3. S-Adenosyl-L-homocysteine <=> L-Homocysteine. S-Adenosyl-L-homocysteine + H2O <=> Adenosine + L-Homocysteine (R00192, EC 3.13.2.1). Catalysed by adenosylhomocysteinase: Mflv_4717.
4. L-Serine + L-Homocysteine <=> L-Cystathionine. Reaction R01290 (Mflv_2043), as in step 1 of module M00338.

C1-unit interconversion, prokaryotes (module M00140, partly present)
1. Tetrahydrofolate <=> 5,10-Methylenetetrahydrofolate. Reaction R00945 (Mflv_2060), as in step 4 of module M00975.
2. 5,10-Methylenetetrahydrofolate <=> 5,10-Methenyltetrahydrofolate. 5,10-Methylenetetrahydrofolate + NADP+ <=> 5,10-Methenyltetrahydrofolate + NADPH (R01220, EC 1.5.1.5). Catalysed by methylenetetrahydrofolate dehydrogenase (NADP+) / methenyltetrahydrofolate cyclohydrolase: Mflv_4879.
3. 5,10-Methenyltetrahydrofolate <=> 10-Formyltetrahydrofolate. 5,10-Methenyltetrahydrofolate + H2O <=> 10-Formyltetrahydrofolate + H+ (R01655, EC 3.5.4.9). Catalysed by methylenetetrahydrofolate dehydrogenase (NADP+) / methenyltetrahydrofolate cyclohydrolase: Mflv_4879.
4. 10-Formyltetrahydrofolate <=> Tetrahydrofolate. Reaction R00943. No gene is listed for this step.

Denitrification, nitrate => nitrogen (module M00529, partly present)
1. Nitrate <=> Nitrite. Reaction R00798 (Mflv_2156, Mflv_2157, Mflv_2159), as in step 1 of module M00530.
2. Nitrite <=> Nitric oxide. Nitric oxide + H2O + Ferricytochrome c <=> Nitrite + Ferrocytochrome c + H+ (R00783, EC 1.7.2.1). Catalysed by nitrite reductase (NO-forming): Mflv_3489. Alternatively: Nitric oxide + H2O + Oxidized azurin <=> Nitrite + Reduced azurin + H+ (R00785, EC 1.7.2.1). Catalysed by nitrite reductase (NO-forming): Mflv_3489.
3. Nitric oxide <=> Nitrous oxide. Reaction R00294. No gene is listed for this step.
4. Nitrous oxide <=> Nitrogen. Reaction R02804. No gene is listed for this step.

Isoleucine biosynthesis, pyruvate => 2-oxobutanoate (module M00535, partly present)
1. Pyruvate <=> (R)-2-Methylmalate. Reaction R07399. No gene is listed for this step.
2. (R)-2-Methylmalate <=> 2-Methylmaleate. (R)-2-Methylmalate <=> 2-Methylmaleate + H2O (R03896, EC 4.2.1.35). Catalysed by 3-isopropylmalate/(R)-2-methylmalate dehydratase large subunit: Mflv_4227; 3-isopropylmalate/(R)-2-methylmalate dehydratase small subunit: Mflv_4226.
3. 2-Methylmaleate <=> D-erythro-3-Methylmalate. 2-Methylmaleate + H2O <=> D-erythro-3-Methylmalate (R03898, EC 4.2.1.35). Catalysed by 3-isopropylmalate/(R)-2-methylmalate dehydratase large subunit: Mflv_4227; 3-isopropylmalate/(R)-2-methylmalate dehydratase small subunit: Mflv_4226.
4. D-erythro-3-Methylmalate <=> 2-Oxobutanoate. 2-Oxobutanoate + CO2 + NADH + H+ <=> D-erythro-3-Methylmalate + NAD+ (R00994, EC 1.1.1.85). Catalysed by 3-isopropylmalate dehydrogenase: Mflv_4233.

Catechol ortho-cleavage, catechol => 3-oxoadipate (module M00568, partly present)
1. Catechol <=> cis,cis-Muconate. Catechol + Oxygen <=> cis,cis-Muconate (R00817, EC 1.13.11.1). Catalysed by catechol 1,2-dioxygenase: Mflv_1358.
2. cis,cis-Muconate <=> (S)-5-Oxo-2,5-dihydrofuran-2-acetate. Reaction R06989. No gene is listed for this step.
3. (S)-5-Oxo-2,5-dihydrofuran-2-acetate <=> 2-Oxo-2,3-dihydrofuran-5-acetate (R06990, EC 5.3.3.4). Catalysed by muconolactone D-isomerase: Mflv_1359.
4. 2-Oxo-2,3-dihydrofuran-5-acetate <=> 3-Oxoadipate. 2-Oxo-2,3-dihydrofuran-5-acetate + H2O <=> 3-Oxoadipate (R02991, EC 3.1.1.24). Catalysed by 3-oxoadipate enol-lactonase: Mflv_1348; 3-oxoadipate enol-lactonase / 4-carboxymuconolactone decarboxylase: Mflv_0527.

Guanine ribonucleotide degradation, GMP => Urate (module M00959, partly present)
1. GMP <=> Guanosine. GMP + H2O <=> Guanosine + Orthophosphate (R01227, EC 3.1.3.5). Catalysed by 5'/3'-nucleotidase: Mflv_0948.
2. Guanosine <=> Guanine. Guanosine + Orthophosphate <=> Guanine + alpha-D-Ribose 1-phosphate (R02147, EC 2.4.2.1). Catalysed by purine-nucleoside phosphorylase: Mflv_4828; purine-nucleoside/S-methyl-5'-thioadenosine phosphorylase / adenosine deaminase: Mflv_2992.
3. Guanine <=> Xanthine. Reaction R01676. No gene is listed for this step.
4. Xanthine <=> Urate. Reaction R02103 (Mflv_0284, Mflv_0283, Mflv_0282), as in step 7 of module M00958.

Thiamine salvage pathway, HMP/HET => TMP (module M00899, partly present)
1. 5-(2-Hydroxyethyl)-4-methylthiazole <=> 4-Methyl-5-(2-phosphooxyethyl)thiazole. Reaction R04448. No gene is listed for this step.
2. New starting compound: 4-Amino-5-hydroxymethyl-2-methylpyrimidine <=> 4-Amino-2-methyl-5-(phosphooxymethyl)pyrimidine. ATP + 4-Amino-5-hydroxymethyl-2-methylpyrimidine <=> ADP + 4-Amino-2-methyl-5-(phosphooxymethyl)pyrimidine (R03471, EC 2.7.1.49). Catalysed by hydroxymethylpyrimidine/phosphomethylpyrimidine kinase: Mflv_0181.
3. 4-Amino-2-methyl-5-(phosphooxymethyl)pyrimidine <=> 4-Amino-5-hydroxymethyl-2-methylpyrimidine diphosphate. Reaction R04509 (Mflv_0181), as in step 7 of module M00895.
4. 4-Amino-5-hydroxymethyl-2-methylpyrimidine diphosphate + 4-Methyl-5-(2-phosphooxyethyl)thiazole <=> Thiamin monophosphate. 4-Amino-5-hydroxymethyl-2-methylpyrimidine diphosphate + 4-Methyl-5-(2-phosphooxyethyl)thiazole <=> Diphosphate + Thiamin monophosphate (R03223, EC 2.5.1.3). Catalysed by thiamine-phosphate pyrophosphorylase: Mflv_0198.

GABA biosynthesis, eukaryotes, putrescine => GABA (module M00135, partly present)
1. Putrescine <=> N-Acetylputrescine. Reaction R01156. No gene is listed for this step.
2. N-Acetylputrescine <=> N4-Acetylaminobutanal. N-Acetylputrescine + H2O + Oxygen <=> N4-Acetylaminobutanal + Ammonia + Hydrogen peroxide (R04025, EC 1.4.3.4). Catalysed by monoamine oxidase: Mflv_1230, Mflv_4501.
3. N4-Acetylaminobutanal <=> 4-Acetamidobutanoate. N4-Acetylaminobutanal + NAD+ + H2O <=> 4-Acetamidobutanoate + NADH + H+ (R05050, EC 1.2.1.3). Catalysed by aldehyde dehydrogenase (NAD+): Mflv_0428, Mflv_0742, Mflv_1600, Mflv_1797, Mflv_2502, Mflv_4119, Mflv_4340, Mflv_4389.
4. 4-Acetamidobutanoate <=> 4-Aminobutanoate. Reaction R01987. No gene is listed for this step.

Glycogen degradation, glycogen => glucose-6P (module M00855, partly present)
1. Starch <=> D-Glucose 1-phosphate. Starch + Orthophosphate <=> Amylose + D-Glucose 1-phosphate (R02111, EC 2.4.1.1). Catalysed by glycogen phosphorylase: Mflv_2345, Mflv_5144; 4-alpha-glucanotransferase: Mflv_0996, Mflv_3421.
2. D-Glucose 1-phosphate <=> D-Glucose 6-phosphate (R08639, EC 5.4.2.2). Catalysed by phosphoglucomutase: Mflv_4406.

Zeaxanthin biosynthesis, lycopene => beta-carotene => zeaxanthin (module M01045, partly present)
1. Lycopene <=> gamma-Carotene (R05341, EC 5.5.1.19). Catalysed by lycopene beta-cyclase: Mflv_0950.
2. gamma-Carotene <=> beta-Carotene (R03824, EC 5.5.1.19). Catalysed by lycopene beta-cyclase: Mflv_0950.
3. beta-Carotene => beta-Cryptoxanthin. Reaction R07558. No gene is listed for this step.
4. beta-Cryptoxanthin => Zeaxanthin. Reaction R07559. No gene is listed for this step.

Further reactions
* (25R)-3alpha,7alpha,12alpha-Trihydroxy-5beta-cholestan-26-oyl-CoA <=> (25S)-3alpha,7alpha,12alpha-Trihydroxy-5beta-cholestan-26-oyl-CoA (R08734, EC 5.1.99.4). Catalysed by alpha-methylacyl-CoA racemase: Mflv_2126.
* (25R)-3alpha,7alpha-Dihydroxy-5beta-cholestanoyl-CoA <=> (25S)-3alpha,7alpha-Dihydroxy-5beta-cholestanoyl-CoA (R08739, EC 5.1.99.4). Catalysed by alpha-methylacyl-CoA racemase: Mflv_2126.
* Obtusifoliol <=> 4alpha-Methyl-5alpha-ergosta-8,14,24(28)-trien-3beta-ol. Obtusifoliol + 3 [Reduced NADPH---hemoprotein reductase] + 3 Oxygen <=> 4alpha-Methyl-5alpha-ergosta-8,14,24(28)-trien-3beta-ol + Formate + 3 [Oxidized NADPH---hemoprotein reductase] + 4 H2O (R05731, EC 1.14.14.154). Catalysed by sterol 14alpha-demethylase: Mflv_1596.
* 3-Hydroxypropionyl-CoA <=> Propenoyl-CoA. 3-Hydroxypropionyl-CoA <=> Propenoyl-CoA + H2O (R03045, EC 4.2.1.17). Catalysed by enoyl-CoA hydratase: Mflv_2036, Mflv_2557, Mflv_3669, Mflv_4270; 3-hydroxyacyl-CoA dehydrogenase / enoyl-CoA hydratase / 3-hydroxybutyryl-CoA epimerase: Mflv_1692.
* Propenoyl-CoA <=> Propanoyl-CoA. Propanoyl-CoA + NADP+ <=> Propenoyl-CoA + NADPH + H+ (R00919, EC 1.3.1.-). Catalysed by acrylyl-CoA reductase (NADPH): Mflv_4458.
* 2-Methylfumaryl-CoA <=> 3-Methylfumaryl-CoA (R09283, EC 5.4.1.3). Catalysed by 2-methylfumaryl-CoA isomerase: Mflv_4144.
* 3-Methylfumaryl-CoA <=> (3S)-Citramalyl-CoA. 3-Methylfumaryl-CoA + H2O <=> (3S)-Citramalyl-CoA (R09282, EC 4.2.1.153). Catalysed by 3-methylfumaryl-CoA hydratase: Mflv_0552, Mflv_0634.
* Lanosterol <=> 4,4-Dimethyl-5alpha-cholesta-8,14,24-trien-3beta-ol. Lanosterol + 3 [Reduced NADPH---hemoprotein reductase] + 3 Oxygen <=> 4,4-Dimethyl-5alpha-cholesta-8,14,24-trien-3beta-ol + Formate + 3 [Oxidized NADPH---hemoprotein reductase] + 4 H2O (R05640, EC 1.14.14.154). Catalysed by sterol 14alpha-demethylase: Mflv_1596.
* OPC8-CoA <=> trans-2-Enoyl-OPC8-CoA. OPC8-CoA + FAD <=> trans-2-Enoyl-OPC8-CoA + FADH2 (R07888, EC 1.3.3.6). Catalysed by acyl-CoA oxidase: Mflv_2726.
* 3-Oxo-OPC8-CoA <=> OPC6-CoA. OPC6-CoA + Acetyl-CoA <=> CoA + 3-Oxo-OPC8-CoA (R07891, EC 2.3.1.16). Catalysed by acetyl-CoA acyltransferase: Mflv_1484, Mflv_1507, Mflv_4356, Mflv_2025, Mflv_2116, Mflv_2445, Mflv_3782.
* OPC6-CoA <=> trans-2-Enoyl-OPC6-CoA. OPC6-CoA + FAD <=> trans-2-Enoyl-OPC6-CoA + FADH2 (R07892, EC 1.3.3.6). Catalysed by acyl-CoA oxidase: Mflv_2726.
* 3-Oxo-OPC6-CoA <=> OPC4-CoA. OPC4-CoA + Acetyl-CoA <=> CoA + 3-Oxo-OPC6-CoA (R07895, EC 2.3.1.16). Catalysed by acetyl-CoA acyltransferase: Mflv_1484, Mflv_1507, Mflv_4356, Mflv_2025, Mflv_2116, Mflv_2445, Mflv_3782.
* OPC4-CoA <=> trans-2-Enoyl-OPC4-CoA. OPC4-CoA + FAD <=> trans-2-Enoyl-OPC4-CoA + FADH2 (R07896, EC 1.3.3.6). Catalysed by acyl-CoA oxidase: Mflv_2726.
* 3-Oxo-OPC4-CoA <=> (+)-7-Isojasmonic acid CoA. (+)-7-Isojasmonic acid CoA + Acetyl-CoA <=> CoA + 3-Oxo-OPC4-CoA (R07899, EC 2.3.1.16). Catalysed by acetyl-CoA acyltransferase: Mflv_1484, Mflv_1507, Mflv_4356, Mflv_2025, Mflv_2116, Mflv_2445, Mflv_3782.
* (2S)-Ethylmalonyl-CoA <=> (2R)-Ethylmalonyl-CoA (R09979, EC 5.1.99.1). Catalysed by methylmalonyl-CoA/ethylmalonyl-CoA epimerase: Mflv_2339.
* 2-Oxoglutarate <=> L-Glutamate. L-Glutamate + NADP+ + H2O <=> 2-Oxoglutarate + Ammonia + NADPH + H+ (R00248, EC 1.4.1.13, 1.4.1.4). Catalysed by glutamate dehydrogenase (NADP+): Mflv_1929; glutamate synthase (NADPH) large chain: Mflv_1114, Mflv_3593; glutamate synthase (NADPH) small chain: Mflv_1115, Mflv_3592.
* D-Erythrose 4-phosphate + Glycerone phosphate <=> Sedoheptulose 1,7-bisphosphate. Sedoheptulose 1,7-bisphosphate <=> Glycerone phosphate + D-Erythrose 4-phosphate (R01829, EC 4.1.2.13). Catalysed by fructose-bisphosphate aldolase, class I: Mflv_3550; fructose-bisphosphate aldolase, class II: Mflv_0234.
* 5'-Methylthioadenosine <=> S-Methyl-5-thio-D-ribose 1-phosphate. 5'-Methylthioadenosine + Orthophosphate <=> Adenine + S-Methyl-5-thio-D-ribose 1-phosphate (R01402, EC 2.4.2.28). Catalysed by purine-nucleoside/S-methyl-5'-thioadenosine phosphorylase / adenosine deaminase: Mflv_2992.
* Cobalt-sirohydrochlorin <=> Cobalt-factor III. Cobalt-sirohydrochlorin + S-Adenosyl-L-methionine <=> Cobalt-factor III + S-Adenosyl-L-homocysteine (R05808, EC 2.1.1.151). Catalysed by precorrin-2 C20-methyltransferase / precorrin-3B C17-methyltransferase: Mflv_3104.
